SRR9220717.asm1 (Gibbons-Lab/2021_microbiome_course_data): Glycine and Serine Metabolism
Organism: an organism or community that the file does not name
17 reactions and 28 genes.
The model file names no subsystems; reactions are grouped by the subsystem or pathway that their identifiers have in BiGG, VMH, KEGG or MetaCyc, so a group may be only a fragment of its pathway.

1. 4-hydroxy-L-threonine aldolase
   4-Hydroxy-L-threonine <=> Glycolaldehyde + Glycine  (cytosol)
   Genes: k141_217_75

2. Glycine hydroxymethyltransferase, reversible, EC 2.1.2.1
   L-Serine + 5,6,7,8-Tetrahydrofolate <=> Glycine + H2O + 5,10-Methylenetetrahydrofolate  (cytosol)
   Genes: k141_0_103 or k141_142_24

3. Glycine C-acetyltransferase, EC 2.3.1.29, 2.3.1.37
   Acetyl-CoA + Glycine <=> L-2-Amino-3-oxobutanoate + Coenzyme A  (cytosol)
   Genes: k141_121_37

4. (S)-alpha-hydroxyglutarate dehydrogenase, EC 1.1.1.272, 1.1.1.399
   (S)-2-Hydroxyglutarate + Nicotinamide adenine dinucleotide <=> 2-Oxoglutarate + H+ + Nicotinamide adenine dinucleotide - reduced  (cytosol)
   Genes: k141_141_74

5. D-serine dehydrogenase
   Nicotinamide adenine dinucleotide phosphate + D-Serine <=> 2-Aminomalonate semialdehyde + H+ + Nicotinamide adenine dinucleotide phosphate - reduced  (cytosol)
   Genes: k141_126_8

6. L-serine dehydrogenase, EC 1.1.1.276
   Nicotinamide adenine dinucleotide phosphate + L-Serine <=> 2-Aminomalonate semialdehyde + H+ + Nicotinamide adenine dinucleotide phosphate - reduced  (cytosol)
   Genes: k141_126_8

7. Glycerate kinase, EC 2.7.1.165, 2.7.1.31
   ATP + (R)-Glycerate => D-Glycerate 2-phosphate + ADP + H+  (cytosol)
   Genes: k141_141_223 or k141_148_3 or k141_195_109

8. Homoserine dehydrogenase  NADH   irreversible, EC 1.1.1.3
   L-Aspartate 4-semialdehyde + H+ + Nicotinamide adenine dinucleotide - reduced => L-Homoserine + Nicotinamide adenine dinucleotide  (cytosol)
   Genes: k141_172_109

9. Phosphoglycerate dehydrogenase, EC 1.1.1.95
   3-Phospho-D-glycerate + Nicotinamide adenine dinucleotide => 3-Phosphohydroxypyruvate + H+ + Nicotinamide adenine dinucleotide - reduced  (cytosol)
   Genes: k141_141_74 or k141_41_8

10. Phosphoserine transaminase, EC 2.6.1.52
   3-Phosphohydroxypyruvate + L-Glutamate => 2-Oxoglutarate + O-Phospho-L-serine  (cytosol)
   Genes: k141_217_109

11. Phosphoserine phosphatase (L-serine), EC 3.1.3.3
   H2O + O-Phospho-L-serine => Phosphate + L-Serine  (cytosol)
   Genes: k141_193_10 or k141_48_158

12. L-serine deaminase, EC 4.3.1.15, 4.3.1.17, 4.3.1.19
   L-Serine => Ammonium + Pyruvate  (cytosol)
   Genes: k141_112_43 or k141_141_201 or k141_179_72 or k141_195_104 or k141_195_99 or k141_215_202 or (k141_141_201 and k141_215_202)

13. Phospho-L-serine phosphatase (periplasmic), EC 3.1.3.3
   H2O + O-Phospho-L-serine => Phosphate + L-Serine  (periplasm)
   Genes: k141_118_50 or k141_190_111

14. Sarcosine oxidase, EC 1.5.3.1
   H2O + O2 + Sarcosine => Formaldehyde + Glycine + Hydrogen peroxide  (cytosol)
   Genes: k141_142_27 or k141_212_126

15. D-serine deaminase, EC 4.3.1.18
   D-Serine => Ammonium + Pyruvate  (cytosol)
   Genes: k141_136_31 or k141_215_202

16. S-2-hydroxyglutarate oxidase
   (S)-2-Hydroxyglutarate + O2 => 2-Oxoglutarate + Hydrogen peroxide  (cytosol)
   Genes: k141_141_338

17. L-threonine dehydrogenase, EC 1.1.1.103
   Nicotinamide adenine dinucleotide + L-Threonine => L-2-Amino-3-oxobutanoate + H+ + Nicotinamide adenine dinucleotide - reduced  (cytosol)
   Genes: k141_121_38 or k141_41_45